Valine, leucine, and isoleucine metabolism in Bacillus subtilis subsp. subtilis str. 168
Subsystem of SwL1_transposed_filled_constrained (YahyaFarooqi/AntiGEM), a genome-scale metabolic model of Bacillus subtilis subsp. subtilis str. 168. It holds 14 reactions and 13 genes.
The model file names no subsystems; reactions are grouped by the subsystem or pathway that their identifiers have in BiGG, VMH, KEGG or MetaCyc, so a group may be only a fragment of its pathway.

1. Acyl CoA dehydrogenase  isobutyryl CoA (ACOADH2), EC 1.3.99.2
   2 Isobutyryl-CoA + O2 <=> 2 2-Methylprop-2-enoyl-CoA + 2 H2O  (cytosol)
   Genes: ydbM or ldeJ or fadE

2. Acetolactate synthase (ACLS), EC 2.2.1.6
   H+ + 2 Pyruvate => (S)-2-Acetolactate + CO2  (cytosol)
   Genes: (ilvB and ilvH) or alsS

3. Ketol-acid reductoisomerase (2,3-dihydroxy-3-methylbutanoate) (KARA1), EC 1.1.1.86, 1.1.1.383
   (S)-2-Acetolactate + H+ + NADPH => (R)-2,3-Dihydroxy-3-methylbutanoate + NADP+  (cytosol)
   Genes: ilvC

4. Dihydroxy-acid dehydratase (2,3-dihydroxy-3-methylbutanoate) (DHAD1), EC 4.2.1.9
   (R)-2,3-Dihydroxy-3-methylbutanoate => 3-Methyl-2-oxobutanoate + H2O  (cytosol)
   Genes: ilvD

5. 2-isopropylmalate synthase (IPPS), EC 2.3.3.13
   3-Methyl-2-oxobutanoate + Acetyl-CoA + H2O => 3-Carboxy-3-hydroxy-4-methylpentanoate + CoA + H+  (cytosol)
   Genes: leuA

6. 2-isopropylmalate hydratase (IPPMIb), EC 4.2.1.33
   3-Carboxy-3-hydroxy-4-methylpentanoate => 2-Isopropylmaleate + H2O  (cytosol)
   Genes: leuC and leuD

7. 3-isopropylmalate dehydratase (IPPMIa), EC 4.2.1.33
   2-Isopropylmaleate + H2O => 3-Carboxy-2-hydroxy-4-methylpentanoate  (cytosol)
   Genes: leuC and leuD

8. 3-isopropylmalate dehydrogenase (IPMD), EC 1.1.1.85
   3-Carboxy-2-hydroxy-4-methylpentanoate + NAD+ => 3-Carboxy-4-methyl-2-oxopentanoate + H+ + NADH  (cytosol)
   Genes: leuB

9. 2-Oxo-4-methyl-3-carboxypentanoate decarboxylation (OMCDC), EC 1.1.1.85
   3-Carboxy-4-methyl-2-oxopentanoate + H+ => 4-Methyl-2-oxopentanoate + CO2  (cytosol)

10. L leucine dehydrogenase (LLEUDr), EC 1.4.1.9
   4-Methyl-2-oxopentanoate + H+ + NADH + Ammonium => H2O + L-Leucine + NAD+  (cytosol)
   Genes: bcd

11. Valine dehydrogenase (VALDHr), EC 1.4.1.23, 1.4.1.9
   3-Methyl-2-oxobutanoate + H+ + NADH + Ammonium => H2O + NAD+ + L-Valine  (cytosol)
   Genes: bcd

12. 2-aceto-2-hydroxybutanoate synthase (ACHBS), EC 2.2.1.6
   2-Oxobutanoate + H+ + Pyruvate => (S)-2-Aceto-2-hydroxybutanoate + CO2  (cytosol)
   Genes: alsS or (ilvB and ilvH)

13. Ketol-acid reductoisomerase (2-Acetolactate) (KARA2), EC 1.1.1.86
   (S)-2-Aceto-2-hydroxybutanoate + H+ + NADPH => (R)-2,3-Dihydroxy-3-methylpentanoate + NADP+  (cytosol)
   Genes: ilvC

14. Dihydroxy-acid dehydratase (2,3-dihydroxy-3-methylpentanoate) (DHAD2), EC 4.2.1.9
   (R)-2,3-Dihydroxy-3-methylpentanoate => (S)-3-Methyl-2-oxopentanoate + H2O  (cytosol)
   Genes: ilvD

Genes: ydbM, ldeJ, fadE, ilvD, leuB, leuA, leuC, leuD, ilvC, bcd, ilvB, ilvH, alsS